# Nucleotide metabolism - Christiangramia salexigens
KEGG pathway grl01232
Organism: Christiangramia salexigens (Prokaryotes > Bacteria > Bacteroidota > Christiangramia)
The steps and any description are KEGG's general ones. This genome's genes are matched to them by orthology.
Class: Pathway map

## Deoxyribonucleotide biosynthesis, ADP/GDP/CDP/UDP => dATP/dGTP/dCTP/dUTP (module M00053, complete in this genome)
(1) ADP => dADP. dADP + Thioredoxin disulfide + H2O <=> Thioredoxin + ADP (R02017, EC 1.17.4.1). Catalysed by ribonucleoside-diphosphate reductase alpha chain: LPB144_01585, LPB144_09680; ribonucleoside-diphosphate reductase beta chain: LPB144_09675.
(2) dADP <=> dATP. ATP + dADP <=> ADP + dATP (R01137, EC 2.7.4.6). Catalysed by nucleoside-diphosphate kinase: LPB144_01130.
(3) New starting compound: GDP => dGDP. dGDP + Thioredoxin disulfide + H2O <=> GDP + Thioredoxin (R02019, EC 1.17.4.1). Catalysed by ribonucleoside-diphosphate reductase alpha chain: LPB144_01585, LPB144_09680; ribonucleoside-diphosphate reductase beta chain: LPB144_09675.
(4) dGDP <=> dGTP. ATP + dGDP <=> ADP + dGTP (R01857, EC 2.7.4.6). Catalysed by nucleoside-diphosphate kinase: LPB144_01130.
(5) New starting compound: CDP => dCDP. dCDP + Thioredoxin disulfide + H2O <=> Thioredoxin + CDP (R02024, EC 1.17.4.1). Catalysed by ribonucleoside-diphosphate reductase alpha chain: LPB144_01585, LPB144_09680; ribonucleoside-diphosphate reductase beta chain: LPB144_09675.
(6) dCDP <=> dCTP. ATP + dCDP <=> ADP + dCTP (R02326, EC 2.7.4.6). Catalysed by nucleoside-diphosphate kinase: LPB144_01130.
(7) New starting compound: UDP <=> dUDP. dUDP + Thioredoxin disulfide + H2O <=> Thioredoxin + UDP (R02018, EC 1.17.4.1). Catalysed by ribonucleoside-diphosphate reductase alpha chain: LPB144_01585, LPB144_09680; ribonucleoside-diphosphate reductase beta chain: LPB144_09675.
(8) dUDP <=> dUTP. ATP + dUDP <=> ADP + dUTP (R02331, EC 2.7.4.6). Catalysed by nucleoside-diphosphate kinase: LPB144_01130.

## Guanine ribonucleotide biosynthesis, IMP => GDP,GTP (module M00050, complete in this genome)
(1) IMP => Xanthosine 5'-phosphate. IMP + NAD+ + H2O <=> Xanthosine 5'-phosphate + NADH + H+ (R01130, EC 1.1.1.205). Catalysed by IMP dehydrogenase: LPB144_00200.
(2) Xanthosine 5'-phosphate => GMP. ATP + Xanthosine 5'-phosphate + Ammonia <=> AMP + Diphosphate + GMP (R01230, EC 6.3.5.2). Catalysed by GMP synthase (glutamine-hydrolysing): LPB144_05745. Alternatively: ATP + Xanthosine 5'-phosphate + L-Glutamine + H2O <=> AMP + Diphosphate + GMP + L-Glutamate (R01231, EC 6.3.5.2). Catalysed by GMP synthase (glutamine-hydrolysing): LPB144_05745.
(3) GMP <=> GDP. ATP + GMP <=> ADP + GDP (R00332, EC 2.7.4.8). Catalysed by guanylate kinase: LPB144_09895.
(4) GDP <=> GTP. ATP + GDP <=> ADP + GTP (R00330, EC 2.7.4.6). Catalysed by nucleoside-diphosphate kinase: LPB144_01130.

## Pyrimidine ribonucleotide biosynthesis, UMP => UDP/UTP,CDP/CTP (module M00052, complete in this genome)
(1) UMP <=> UDP. ATP + UMP <=> ADP + UDP (R00158, EC 2.7.4.22). Catalysed by uridylate kinase: LPB144_08695.
(2) UDP <=> UTP. ATP + UDP <=> ADP + UTP (R00156, EC 2.7.4.6). Catalysed by nucleoside-diphosphate kinase: LPB144_01130.
(3) UTP => CTP. ATP + UTP + Ammonia <=> ADP + Orthophosphate + CTP (R00571, EC 6.3.4.2). Catalysed by CTP synthase: LPB144_05695. Alternatively: ATP + UTP + L-Glutamine + H2O <=> ADP + Orthophosphate + CTP + L-Glutamate (R00573, EC 6.3.4.2). Catalysed by CTP synthase: LPB144_05695.
(4) CTP <=> CDP. ATP + CDP <=> ADP + CTP (R00570, EC 2.7.4.6). Catalysed by nucleoside-diphosphate kinase: LPB144_01130.

## Adenine ribonucleotide biosynthesis, IMP => ADP,ATP (module M00049, complete in this genome)
(1) IMP => N6-(1,2-Dicarboxyethyl)-AMP. GTP + IMP + L-Aspartate <=> GDP + Orthophosphate + N6-(1,2-Dicarboxyethyl)-AMP (R01135, EC 6.3.4.4). Catalysed by adenylosuccinate synthase: LPB144_01070.
(2) N6-(1,2-Dicarboxyethyl)-AMP => AMP. N6-(1,2-Dicarboxyethyl)-AMP <=> Fumarate + AMP (R01083, EC 4.3.2.2). Catalysed by adenylosuccinate lyase: LPB144_04440.
(3) AMP <=> ADP. ATP + AMP <=> 2 ADP (R00127, EC 2.7.4.3). Catalysed by adenylate kinase: LPB144_12305.
(4) ADP <=> ATP. ATP + NDP <=> ADP + Nucleoside triphosphate (R00331, EC 2.7.4.6). Catalysed by nucleoside-diphosphate kinase: LPB144_01130.

## Pyrimidine deoxyribonucleotide biosynthesis, UDP => dTTP (module M00938, partly present)
(1) UDP <=> dUDP. Reaction R02018 (LPB144_01585, LPB144_09680, LPB144_09675), as in step 7 of module M00053.
(2) dUDP <=> dUTP. Reaction R02331 (LPB144_01130), as in step 8 of module M00053.
(3) dUTP => dUMP. dUTP + H2O <=> dUMP + Diphosphate (R02100, EC 3.6.1.23). Catalysed by dUTP diphosphatase: LPB144_10645.
(4) dUMP => dTMP. dUMP + 5,10-Methylenetetrahydrofolate <=> Dihydrofolate + dTMP (R02101, EC 2.1.1.45). Catalysed by thymidylate synthase: LPB144_07765.
(5) dTMP => dTDP. Reaction R02094. No gene is listed for this step.
(6) dTDP <=> dTTP. ATP + dTDP <=> ADP + dTTP (R02093, EC 2.7.4.6). Catalysed by nucleoside-diphosphate kinase: LPB144_01130.

## Guanine ribonucleotide degradation, GMP => Urate (module M00959, partly present)
(1) GMP => Guanosine. GMP + H2O <=> Guanosine + Orthophosphate (R01227, EC 3.1.3.5). Catalysed by 5'-nucleotidase: LPB144_00540; 5'/3'-nucleotidase: LPB144_11900.
(2) Guanosine <=> Guanine. Guanosine + Orthophosphate <=> Guanine + alpha-D-Ribose 1-phosphate (R02147, EC 2.4.2.1). Catalysed by purine-nucleoside phosphorylase: LPB144_09095; purine-nucleoside phosphorylase: LPB144_01320.
(3) Guanine => Xanthine. Reaction R01676. No gene is listed for this step.
(4) Xanthine => Urate. Reaction R02103 or R02107. No gene is listed for this step.

## Further reactions
IMP => Inosine. IMP + H2O <=> Inosine + Orthophosphate (R01126, EC 3.1.3.5). Catalysed by 5'-nucleotidase: LPB144_00540; 5'/3'-nucleotidase: LPB144_11900.
AMP => Adenosine. AMP + H2O <=> Adenosine + Orthophosphate (R00183, EC 3.1.3.5). Catalysed by 5'-nucleotidase: LPB144_00540; 5'/3'-nucleotidase: LPB144_11900.
Inosine <=> Hypoxanthine. Inosine + Orthophosphate <=> Hypoxanthine + alpha-D-Ribose 1-phosphate (R01863, EC 2.4.2.1). Catalysed by purine-nucleoside phosphorylase: LPB144_09095; purine-nucleoside phosphorylase: LPB144_01320.
Adenine <=> AMP. AMP + Diphosphate <=> Adenine + 5-Phospho-alpha-D-ribose 1-diphosphate (R00190, EC 2.4.2.7). Catalysed by adenine phosphoribosyltransferase: LPB144_07030.
dGTP => Deoxyguanosine. dGTP + H2O <=> Deoxyguanosine + Triphosphate (R01856, EC 3.1.5.1). Catalysed by dGTPase: LPB144_09685.
dGMP => Deoxyguanosine. dGMP + H2O <=> Deoxyguanosine + Orthophosphate (R01968, EC 3.1.3.5). Catalysed by 5'-nucleotidase: LPB144_00540; 5'/3'-nucleotidase: LPB144_11900.
Deoxyguanosine <=> Guanine. Deoxyguanosine + Orthophosphate <=> Guanine + 2-Deoxy-D-ribose 1-phosphate (R01969, EC 2.4.2.1). Catalysed by purine-nucleoside phosphorylase: LPB144_09095; purine-nucleoside phosphorylase: LPB144_01320.
dGMP <=> dGDP. ATP + dGMP <=> ADP + dGDP (R02090, EC 2.7.4.8). Catalysed by guanylate kinase: LPB144_09895.
Uracil => UMP. UMP + Diphosphate <=> Uracil + 5-Phospho-alpha-D-ribose 1-diphosphate (R00966, EC 2.4.2.9). Catalysed by uracil phosphoribosyltransferase: LPB144_03765; pyrimidine operon attenuation protein / uracil phosphoribosyltransferase: LPB144_00290, LPB144_02805.
UMP => Uridine. UMP + H2O <=> Uridine + Orthophosphate (R00963, EC 3.1.3.5). Catalysed by 5'-nucleotidase: LPB144_00540; 5'/3'-nucleotidase: LPB144_11900.
Uridine => UMP. ATP + Uridine <=> ADP + UMP (R00964, EC 2.7.1.48). Catalysed by uridine kinase: LPB144_01235.
Uridine => UMP. GTP + Uridine <=> GDP + UMP (R00968, EC 2.7.1.48). Catalysed by uridine kinase: LPB144_01235.
Uridine <=> Uracil. Uridine + Orthophosphate <=> Uracil + alpha-D-Ribose 1-phosphate (R01876, EC 2.4.2.3). Catalysed by uridine phosphorylase: LPB144_03570.
CMP => Cytidine. CMP + H2O <=> Cytidine + Orthophosphate (R00511, EC 3.1.3.5). Catalysed by 5'-nucleotidase: LPB144_00540; 5'/3'-nucleotidase: LPB144_11900.
Cytidine => CMP. ATP + Cytidine <=> ADP + CMP (R00513, EC 2.7.1.48). Catalysed by uridine kinase: LPB144_01235.
CMP <=> CDP. ATP + CMP <=> ADP + CDP (R00512, EC 2.7.4.25). Catalysed by CMP/dCMP kinase: LPB144_02775.
Cytidine => CMP. GTP + Cytidine <=> GDP + CMP (R00517, EC 2.7.1.48). Catalysed by uridine kinase: LPB144_01235.
Cytidine => Uridine. Cytidine + H2O <=> Uridine + Ammonia (R01878, EC 3.5.4.5). Catalysed by cytidine deaminase: LPB144_12200.
dCMP => dUMP. dCMP + H2O <=> dUMP + Ammonia (R01663, EC 3.5.4.12). Catalysed by dCMP deaminase: LPB144_09645.
dUMP => Deoxyuridine. dUMP + H2O <=> Deoxyuridine + Orthophosphate (R02102, EC 3.1.3.5). Catalysed by 5'-nucleotidase: LPB144_00540; 5'/3'-nucleotidase: LPB144_11900.
Deoxyuridine => dUMP. ATP + Deoxyuridine <=> ADP + dUMP (R02099, EC 2.7.1.21). Catalysed by thymidine kinase: LPB144_10210.
dCMP => Deoxycytidine. dCMP + H2O <=> Deoxycytidine + Orthophosphate (R01664, EC 3.1.3.5). Catalysed by 5'-nucleotidase: LPB144_00540; 5'/3'-nucleotidase: LPB144_11900.
Deoxycytidine => dCMP. ATP + Deoxycytidine <=> ADP + dCMP (R01666, EC 2.7.1.74). Catalysed by deoxyadenosine/deoxycytidine kinase: LPB144_07690.
dCMP <=> dCDP. ATP + dCMP <=> ADP + dCDP (R01665, EC 2.7.4.25). Catalysed by CMP/dCMP kinase: LPB144_02775.
Deoxycytidine => Deoxyuridine. Deoxycytidine + H2O <=> Deoxyuridine + Ammonia (R02485, EC 3.5.4.5). Catalysed by cytidine deaminase: LPB144_12200.
dTMP => Thymidine. dTMP + H2O <=> Thymidine + Orthophosphate (R01569, EC 3.1.3.5). Catalysed by 5'-nucleotidase: LPB144_00540; 5'/3'-nucleotidase: LPB144_11900.
Thymidine => dTMP. ATP + Thymidine <=> ADP + dTMP (R01567, EC 2.7.1.21). Catalysed by thymidine kinase: LPB144_10210.
dTTP => dTMP. dTTP + H2O <=> dTMP + Diphosphate (R11323, EC 3.6.1.-). Catalysed by nucleoside triphosphate pyrophosphatase: LPB144_02975.
Adenosine <=> Adenine. Adenosine + Orthophosphate <=> Adenine + alpha-D-Ribose 1-phosphate (R01561, EC 2.4.2.1). Catalysed by purine-nucleoside phosphorylase: LPB144_09095; purine-nucleoside phosphorylase: LPB144_01320.
Xanthosine 5'-phosphate => Xanthosine. Xanthosine 5'-phosphate + H2O <=> Xanthosine + Orthophosphate (R02719, EC 3.1.3.5). Catalysed by 5'-nucleotidase: LPB144_00540; 5'/3'-nucleotidase: LPB144_11900.
Xanthosine <=> Xanthine. Xanthosine + Orthophosphate <=> Xanthine + alpha-D-Ribose 1-phosphate (R02297, EC 2.4.2.1). Catalysed by purine-nucleoside phosphorylase: LPB144_09095; purine-nucleoside phosphorylase: LPB144_01320.
UTP => UMP. UTP + H2O <=> UMP + Diphosphate (R00662, EC 3.6.1.-). Catalysed by nucleoside triphosphate pyrophosphatase: LPB144_02975.
CTP => CMP. CTP + H2O <=> CMP + Diphosphate (R00515, EC 3.6.1.-). Catalysed by nucleoside triphosphate pyrophosphatase: LPB144_02975.
XTP => Xanthosine 5'-phosphate. XTP + H2O <=> Xanthosine 5'-phosphate + Diphosphate (R02720, EC 3.6.1.66). Catalysed by XTP/dITP diphosphohydrolase: LPB144_04410.
dIDP <=> dITP. ATP + dIDP <=> ADP + dITP (R03530, EC 2.7.4.6). Catalysed by nucleoside-diphosphate kinase: LPB144_01130.
dITP => 2'-Deoxyinosine 5'-phosphate. dITP + H2O <=> 2'-Deoxyinosine 5'-phosphate + Diphosphate (R03531, EC 3.6.1.66). Catalysed by XTP/dITP diphosphohydrolase: LPB144_04410.
2'-Deoxyinosine 5'-phosphate => Deoxyinosine. 2'-Deoxyinosine 5'-phosphate + H2O <=> Deoxyinosine + Orthophosphate (R12958, EC 3.1.3.5). Catalysed by 5'-nucleotidase: LPB144_00540; 5'/3'-nucleotidase: LPB144_11900.
Deoxyinosine <=> Hypoxanthine. Deoxyinosine + Orthophosphate <=> Hypoxanthine + 2-Deoxy-D-ribose 1-phosphate (R02748, EC 2.4.2.1). Catalysed by purine-nucleoside phosphorylase: LPB144_09095; purine-nucleoside phosphorylase: LPB144_01320.
IDP <=> ITP. ATP + IDP <=> ADP + ITP (R00722, EC 2.7.4.6). Catalysed by nucleoside-diphosphate kinase: LPB144_01130.
dAMP <=> dADP. ATP + dAMP <=> ADP + dADP (R01547, EC 2.7.4.3). Catalysed by adenylate kinase: LPB144_12305.
dAMP => Deoxyadenosine. dAMP + H2O <=> Deoxyadenosine + Orthophosphate (R02088, EC 3.1.3.5). Catalysed by 5'-nucleotidase: LPB144_00540; 5'/3'-nucleotidase: LPB144_11900.
Deoxyadenosine => dAMP. ATP + Deoxyadenosine <=> ADP + dAMP (R02089, EC 2.7.1.76). Catalysed by deoxyadenosine/deoxycytidine kinase: LPB144_07690.
Deoxyadenosine <=> Adenine. Deoxyadenosine + Orthophosphate <=> Adenine + 2-Deoxy-D-ribose 1-phosphate (R02557, EC 2.4.2.1). Catalysed by purine-nucleoside phosphorylase: LPB144_09095; purine-nucleoside phosphorylase: LPB144_01320.

## Modules complete in this genome
Adenine ribonucleotide biosynthesis, IMP => ADP,ATP (M00049)
Guanine ribonucleotide biosynthesis, IMP => GDP,GTP (M00050)
Pyrimidine ribonucleotide biosynthesis, UMP => UDP/UTP,CDP/CTP (M00052)
Deoxyribonucleotide biosynthesis, ADP/GDP/CDP/UDP => dATP/dGTP/dCTP/dUTP (M00053)
